KBase model GCF_000023065.1: Exchange and demand reactions
Organism: Tolumonas auensis DSM 9187
106 reactions.

Boundary reactions, extracellular space, leaves the system: Gly-Gln; Amylotriose; GLCN; Gly-Cys; L-Aspartate; D-Mannitol; L-methionine R-oxide; Gly-Met; Spermidine; Maltohexaose; gly-asp-L; Vitamin B12; N-Acetyl-D-glucosamine; CELB; D-Glucarate; Gly-Phe; Ornithine; Thyminose; Thiamin; D-Methionine; Phenylpropanoate; Sorbitol; Hg2+; Sucrose; Maltose; Nitrite; Ala-His; Uracil; Ursin; Cys-Gly; H2S2O3; L-Valine; Ala-Gln; Cd2+; Cbl; L-alanylglycine; Ala-Leu; D-Galacturonate; L-Methionine S-oxide; L-Glutamate; GLUM; L-Histidine; L-Arabinose; Pb; L-Idonate; L-Methionine; CO2; Vitamin B12r; L-Arginine; Gly-Tyr; Galactose; ala-L-asp-L; Gly-Leu; ala-L-glu-L; L-Lysine; Nitrate; Ferrichrome; gly-glu-L; met-L-ala-L; Glucuronate; D-Mucic acid; L-Tyrosine; L-Tryptophan; Xylose; Aminoethanol; L-Leucine; 4-Hydroxy-benzylalcohol; D-Ribose; gly-pro-L; Glycerol; PPi; TRHL; Putrescine; L-Proline; 2-keto-3-deoxygluconate; Salicin; L-Isoleucine; Dulcose; D-Mannose; L-Phenylalanine; L-Rhamnose; Formate; ala-L-Thr-L; gly-asn-L; D-Fructose.
Boundary reactions, extracellular space, both ways: Fe2+; Ca2+; O2; H+; Sulfate; Cl-; Mn2+; fe3; K+; Co2+; Phosphate; Cu2+; Zn2+; Mg; D-Glucose; NH3; Na+; H2O.
Boundary reactions, cytosol, leaves the system: Biomass; glycogen(n-1); S-Adenosyl-4-methylthio-2-oxobutanoate.